A KEGG organism pathway
Organism: Paenibacillus sp. FSL R5-0912 (Prokaryotes > Bacteria > Bacilli > Paenibacillus)
Projected from a reference pathway through KEGG orthologs, so not all of it need apply to this organism.

Reactions:
* Glutathione => Glutathione disulfide. Hydrogen peroxide + 2 Glutathione <=> Glutathione disulfide + 2 H2O (R00274, EC 1.11.1.9). Catalysed by glutathione peroxidase: R50912_06290, R50912_31995.
* NADP+ => NADPH. Isocitrate + NADP+ <=> 2-Oxoglutarate + CO2 + NADPH + H+ (R00267, EC 1.1.1.42). Catalysed by isocitrate dehydrogenase: R50912_10965.
* NADP+ => NADPH. 6-Phospho-D-gluconate + NADP+ <=> D-Ribulose 5-phosphate + CO2 + NADPH + H+ (R01528, EC 1.1.1.44). Catalysed by 6-phosphogluconate dehydrogenase: R50912_14595, R50912_19420.
* NADP+ => NADPH. beta-D-Glucose 6-phosphate + NADP+ <=> D-Glucono-1,5-lactone 6-phosphate + NADPH + H+ (R02736, EC 1.1.1.363, 1.1.1.49). Catalysed by glucose-6-phosphate 1-dehydrogenase: R50912_19425, R50912_29065.
* Putrescine => Spermidine. S-Adenosylmethioninamine + Putrescine <=> 5'-Methylthioadenosine + Spermidine (R01920, EC 2.5.1.16). Catalysed by spermidine synthase: R50912_04440.
* Cadaverine => Aminopropylcadaverine. S-Adenosylmethioninamine + Cadaverine <=> 5'-Methylthioadenosine + Aminopropylcadaverine (R08359, EC 2.5.1.16). Catalysed by spermidine synthase: R50912_04440.

Name of this pathway: Glutathione metabolism - Paenibacillus sp. FSL R5-0912
KEGG pathway paeq00480
Class: Metabolism > Metabolism of other amino acids
